One subsystem of Lactobacillus brevis ATCC 14869 (Tjmoutinho/Lactobacillus), a genome-scale metabolic model of Levilactobacillus brevis ATCC 14869 = DSM 20054: 49 reactions and 34 genes.
The model file names no subsystems; reactions are grouped by the subsystem or pathway that their identifiers have in BiGG, VMH, KEGG or MetaCyc, so a group may be only a fragment of its pathway.

reaction | equation | compartment | EC | gene rule | PMID
ATP:CMP phosphotransferase | ATP + CMP + H+ ⇌ ADP + CDP | cytosol | 2.7.4.14, 2.7.4.25 | 649758_._3_._peg_._365 | -
2'-Deoxycytidine diphosphate:oxidized-thioredoxin 2'-oxidoreductase | CDP + trdrd → H2O + dCDP + trdox | cytosol | 1.17.4.1 | 649758_._3_._peg_._2115 and 649758_._3_._peg_._2116 and 649758_._3_._peg_._239 | -
ATP:dCDP phosphotransferase | ATP + dCDP ⇌ ADP + dCTP | cytosol | 2.7.4.6 | 649758_._3_._peg_._1724 | -
dCTP aminohydrolase (dUMP-forming) | 2 H2O + dCTP ⇌ PPi + NH3 + H+ + dUMP | cytosol | 3.5.4.30 | 649758_._3_._peg_._1430 | -
ATP:deoxyuridine 5'-phosphotransferase | ATP + Deoxyuridine ⇌ ADP + H+ + dUMP | cytosol | 2.7.1.21 | 649758_._3_._peg_._1271 | -
ATP:dUMP phosphotransferase | ATP + H+ + dUMP ⇌ ADP + dUDP | cytosol | 2.7.4.4, 2.7.4.9 | 649758_._3_._peg_._1830 | -
ATP:dUDP phosphotransferase | ATP + dUDP ⇌ ADP + dUTP | cytosol | 2.7.4.6 | 649758_._3_._peg_._1724 | -
dUTP nucleotidohydrolase | H2O + dUTP → PPi + 2 H+ + dUMP | cytosol | 3.6.1.19, 3.6.1.23 | 649758_._3_._peg_._2135 | -
2'-Deoxyuridine 5'-monophosphate phosphohydrolase | H2O + dUMP → Phosphate + Deoxyuridine | cytosol | 3.1.3.5 | 649758_._3_._peg_._1931 | -
deoxyuridine:orthophosphate 2-deoxy-D-ribosyltransferase | Phosphate + Deoxyuridine ⇌ Uracil + deoxyribose-1-phosphate | cytosol | 2.4.2.1, 2.4.2.23, 2.4.2.3 | 649758_._3_._peg_._1190 or 649758_._3_._peg_._1192 | -
uracil hydro-lyase (adding D-ribose 5-phosphate;pseudouridine-5'-phosphate-forming) | Uracil + ribose-5-phosphate → H2O + Pseudouridine 5'-phosphate | cytosol | 3.2.-.-, 4.2.1.70 | (649758_._3_._peg_._1612 or 649758_._3_._peg_._2376) and 649758_._3_._peg_._219 | -
UMP:diphosphate phospho-alpha-D-ribosyltransferase | Uracil + PRPP → PPi + H+ + UMP | cytosol | 2.4.2.9 | 649758_._3_._peg_._1276 and 649758_._3_._peg_._218 | -
Uridine 5'-monophosphate phosphohydrolase | H2O + UMP → Phosphate + Uridine | cytosol | 3.1.3.5 | 649758_._3_._peg_._1931 | -
Uridine:phosphate alpha-D-ribosyltransferase | Phosphate + Uridine ⇌ Uracil + Ribose 1-phosphate | cytosol | 2.4.2.2, 2.4.2.3 | 649758_._3_._peg_._1192 | -
Cytidine:orthophosphate alpha-D-ribosyltransferase | Phosphate + Cytidine ⇌ Cytosine + Ribose 1-phosphate | cytosol | 2.4.2.2 | 649758_._3_._peg_._1192 | -
Cytosine aminohydrolase | H2O + H+ + Cytosine → NH3 + Uracil | cytosol | 3.5.4.1 | 649758_._3_._peg_._1060 | -
GTP:uridine 5'-phosphotransferase | GTP + Uridine ⇌ GDP + H+ + UMP | cytosol | 2.7.1.48 | 649758_._3_._peg_._1792 | -
ATP:UMP phosphotransferase | ATP + H+ + UMP ⇌ ADP + UDP | cytosol | 2.7.4.14, 2.7.4.22, 2.7.4.4 | 649758_._3_._peg_._1107 or 649758_._3_._peg_._1830 | -
ATP:uridine 5'-phosphotransferase | ATP + Uridine ⇌ ADP + H+ + UMP | cytosol | 2.7.1.48 | 649758_._3_._peg_._1792 | -
ITP:uridine 5'-phosphotransferase | ITP + Uridine ⇌ H+ + IDP + UMP | cytosol | 2.7.1.48 | 649758_._3_._peg_._1792 | -
ITP:cytidine 5'-phosphotransferase | ITP + Cytidine ⇌ CMP + H+ + IDP | cytosol | 2.7.1.48 | 649758_._3_._peg_._365 | -
5,10-Methylenetetrahydrofolate:dUMP C-methyltransferase | 5-10-Methylenetetrahydrofolate + dUMP → dTMP + Dihydrofolate | cytosol | 2.1.1.45 | 649758_._3_._peg_._374 | -
Thymidylate 5'-phosphohydrolase | H2O + dTMP → Phosphate + Thymidine | cytosol | 3.1.3.35, 3.1.3.5 | 649758_._3_._peg_._1931 | -
ATP:thymidine 5'-phosphotransferase | ATP + Thymidine ⇌ ADP + H+ + dTMP | cytosol | 2.7.1.21 | 649758_._3_._peg_._1271 | -
ATP:dTMP phosphotransferase | ATP + H+ + dTMP ⇌ ADP + dTDP | cytosol | 2.7.4.12, 2.7.4.13, 2.7.4.9 | 649758_._3_._peg_._2107 | -
ATP:dTDP phosphotransferase | ATP + dTDP ⇌ ADP + TTP | cytosol | 2.7.4.6 | 649758_._3_._peg_._1724 | -
ATP:dCMP phosphotransferase | ATP + H+ + dCMP ⇌ ADP + dCDP | cytosol | 2.7.4.14, 2.7.4.25 | 649758_._3_._peg_._365 | -
NADPH:oxidized-thioredoxin oxidoreductase | NADPH + H+ + trdox ⇌ NADP + trdrd | cytosol | 1.6.4.5, 1.8.1.9 | 649758_._3_._peg_._2067 or 649758_._3_._peg_._2208 | -
2'-Deoxyuridine 5'-diphosphate:oxidized-thioredoxin 2'-oxidoreductase | UDP + trdrd → H2O + dUDP + trdox | cytosol | 1.17.4.1 | 649758_._3_._peg_._2115 and 649758_._3_._peg_._2116 and 649758_._3_._peg_._239 | -
ATP:CDP phosphotransferase | ATP + CDP ⇌ ADP + CTP | cytosol | 2.7.4.6 | 649758_._3_._peg_._1724 | -
UTP:ammonia ligase(ADP-forming) | ATP + NH3 + UTP ⇌ ADP + Phosphate + CTP + 2 H+ | cytosol | 6.3.4.2 | 649758_._3_._peg_._1568 | -
2'-Deoxycytidine 5'-monophosphate phosphohydrolase | H2O + dCMP → Phosphate + Deoxycytidine | cytosol | 3.1.3.-, 3.1.3.5 | 649758_._3_._peg_._1931 | -
Deoxycytidine aminohydrolase | H2O + H+ + Deoxycytidine → NH3 + Deoxyuridine | cytosol | 3.5.4.14, 3.5.4.5 | 649758_._3_._peg_._1430 or 649758_._3_._peg_._1820 | -
dCMP aminohydrolase | H2O + H+ + dCMP → NH3 + dUMP | cytosol | 3.5.4.12 | 649758_._3_._peg_._1694 | -
Orotidine-5'-phosphate:diphosphate phospho-alpha-D-ribosyl-transferase | PRPP + Orotate → PPi + H+ + Orotidylic acid | cytosol | 2.4.2.10 | 649758_._3_._peg_._543 | -
orotidine-5'-phosphate carboxy-lyase (UMP-forming) | H+ + Orotidylic acid → CO2 + UMP | cytosol | 4.1.1.23 | 649758_._3_._peg_._544 | -
2',3'-Cyclic CMP 3'-nucleotidohydrolase | H2O + 2',3'-Cyclic CMP → H+ + 3'-CMP | cytosol | 3.1.4.16 | 649758_._3_._peg_._2278 | -
Cytidine-5'-monophosphate phosphohydrolase | H2O + CMP → Phosphate + Cytidine | cytosol | 3.1.3.5, 3.1.3.91 | 649758_._3_._peg_._1931 | -
GTP:cytidine 5'-phosphotransferase | GTP + Cytidine ⇌ GDP + CMP + H+ | cytosol | 2.7.1.-, 2.7.1.48 | 649758_._3_._peg_._1792 | -
ATP:cytidine 5'-phosphotransferase | ATP + Cytidine ⇌ ADP + CMP + H+ | cytosol | 2.7.1.-, 2.7.1.213, 2.7.1.48 | 649758_._3_._peg_._1792 | -
UTP:cytidine 5'-phosphotransferase | UTP + Cytidine ⇌ UDP + CMP + H+ | cytosol | 2.7.1.48 | 649758_._3_._peg_._1792 | -
Cytidine aminohydrolase | H2O + H+ + Cytidine → NH3 + Uridine | cytosol | 3.5.4.5 | 649758_._3_._peg_._1430 or 649758_._3_._peg_._1820 | -
2',3'-Cyclic UMP 3'-nucleotidohydrolase | H2O + 2',3'-Cyclic UMP → H+ + 3'-UMP | cytosol | 3.1.4.16 | 649758_._3_._peg_._2278 | -
5-Methylcytosine aminohydrolase | H2O + H+ + 5-Methylcytosine → NH3 + Thymine | cytosol | 3.5.4.1 | 649758_._3_._peg_._1060 | -
P1,P4-bis(5'-uridyl)-tetraphosphate uridylohydrolase | H2O + UppppU → UTP + H+ + UMP | cytosol | 3.6.1.17 | 649758_._3_._peg_._761 | -
UTP:L-glutamine amido-ligase (ADP-forming) | H2O + ATP + L-Glutamine + UTP → ADP + Phosphate + L-Glutamate + CTP + 2 H+ | cytosol | 6.3.4.2 | 649758_._3_._peg_._1568 | -
ATP:UDP phosphotransferase | ATP + UDP ⇌ ADP + UTP | cytosol | 2.7.4.6 | 649758_._3_._peg_._1724 | -
hydrogen-carbonate:L-glutamine amido-ligase (ADP-forming, carbamate-phosphorylating) | H2O + 2 ATP + L-Glutamine + H2CO3 → 2 ADP + Phosphate + L-Glutamate + 2 H+ + Carbamoylphosphate | cytosol | 6.3.5.5 | 649758_._3_._peg_._216 and 649758_._3_._peg_._217 | -
Carbamoyl-phosphate:L-aspartate carbamoyltransferase | L-Aspartate + Carbamoylphosphate → Phosphate + H+ + N-Carbamoyl-L-aspartate | cytosol | 2.1.3.2 | 649758_._3_._peg_._525 | -

Subsystem: Pyrimidine metabolism